1235829.3 (emmamglass/PATHGENN): Chloroalkane and chloroalkene degradation
Organism: Streptococcus pyogenes A20
7 reactions and 5 genes.
The model file names no subsystems; reactions are grouped by the subsystem or pathway that their identifiers have in BiGG, VMH, KEGG or MetaCyc, so a group may be only a fragment of its pathway.
Identifiers like dia:Dtpsy_1592 are KEGG genes, often of other species, which seem to stand in for this genome's matching genes.

1. cis-1,3-Dichloropropene chlorohydrolase, EC 3.8.1.5
   cis-1,3-Dichloropropene + H2O <-> cis-3-Chloro-2-propene-1-ol + H+ + Cl-  (cytosol)
   Genes: dia:Dtpsy_1592

2. 1,2-Dichloroethane halidohydrolase, EC 3.8.1.5
   Dutch liquid + H2O <-> 2-Chloroethanol + H+ + Cl-  (cytosol)
   Genes: dia:Dtpsy_1592

3. trans-1,3-Dichloropropene chlorohydrolase, EC 3.8.1.5
   trans-1,3-Dichloropropene + H2O <-> trans-3-Chloro-2-propene-1-ol + H+ + Cl-  (cytosol)
   Genes: dia:Dtpsy_1592

4. rxn03792, EC 1.97.1.8
   H+ + TCE <-> cis-1,2-Dichloroethene + Cl-  (cytosol)
   Genes: sult:FA592_00015

5. rxn03791, EC 1.97.1.8
   H+ + TCE <-> trans-1,2-Dichloroethene + Cl-  (cytosol)
   Genes: sult:FA592_00015

6. rxn03790, EC 1.97.1.8
   PCE + H+ <-> TCE + Cl-  (cytosol)
   Genes: sult:FA592_00015

7. cis-3-Chloro-2-propene-1-ol:NAD+ oxidoreductase, EC 1.1.1.1
   NAD + cis-3-Chloro-2-propene-1-ol <-> cis-3-Chloroallyl aldehyde + NADH + H+  (cytosol)
   Genes: spz:M5005_Spy0039 or std:SPPN_10495 or spy:SPy_0044

Genes: dia:Dtpsy_1592, spz:M5005_Spy0039, std:SPPN_10495, spy:SPy_0044, sult:FA592_00015